L-proline degradation I in an organism or community that the file does not name
Subsystem of akk_GCF_018847155.1 (Zhangjyfree/fast-mic-manuscript), a genome-scale metabolic model of an organism or community that the file does not name. It holds 8 reactions and 1 gene.

- H2O + NAD + L-Glutamate5-semialdehyde -> 2 H+ + NADH + L-Glutamate in the cytosol. L-Glutamate 5-semialdehyde:NAD+ oxidoreductase (EC 1.2.1.88), encoded by NZ_CP072024_1_2246.
- L-Glutamate5-semialdehyde -> H2O + H+ + 1-Pyrroline-5-carboxylate in the cytosol. L-glutamate 5-semialdehyde dehydratase (spontaneous), no gene assigned.
- 2 H2O + NAD + 1-Pyrroline-5-carboxylate -> H+ + NADH + L-Glutamate in the cytosol. (S)-1-pyrroline-5-carboxylate:NAD+ oxidoreductase (EC 1.2.1.88), encoded by NZ_CP072024_1_2246.
- 2 H2O + NADP + 1-Pyrroline-5-carboxylate -> H+ + NADPH + L-Glutamate in the cytosol. (S)-1-pyrroline-5-carboxylate:NADP+ oxidoreductase (EC 1.2.1.88), encoded by NZ_CP072024_1_2246.
- 2 H2O + NAD + 3-Hydroxy-L-1-pyrroline-5-carboxylate <-> H+ + NADH + 4-Hydroxy-L-glutamate in the cytosol. L-1-Pyrroline-3-hydroxy-5-carboxylate:NAD+ oxidoreductase (EC 1.2.1.88), encoded by NZ_CP072024_1_2246.
- 2 H2O + NADP + 3-Hydroxy-L-1-pyrroline-5-carboxylate <-> H+ + NADPH + 4-Hydroxy-L-glutamate in the cytosol. L-1-Pyrroline-3-hydroxy-5-carboxylate:NADP+ oxidoreductase (EC 1.2.1.88), encoded by NZ_CP072024_1_2246.
- 2 H+ + NADH + 4-Hydroxy-L-glutamate <-> H2O + NAD + L-4-Hydroxyglutamatesemialdehyde in the cytosol. L-erythro-4-Hydroxyglutamate:NAD+ oxidoreductase (EC 1.2.1.88), encoded by NZ_CP072024_1_2246.
- L-Proline + Ubiquinone-8 -> H+ + 1-Pyrroline-5-carboxylate + Ubiquinol-8 in the cytosol. proline oxidase (EC 1.5.5.2), encoded by NZ_CP072024_1_2246.